One subsystem of AGORA 1.03 Mitsuokella jalaludinii DSM 13811, a genome-scale metabolic model of Mitsuokella jalaludinii DSM 13811: 5 reactions and 6 genes.

reaction | equation | compartment | EC | gene rule | PMID
Acetoacetyl Coenzyme A:Acetate Coa-Transferase | acetoacetate + ATP + CoA -> Acetoacetyl-CoA + AMP + Diphosphate | cytosol | 6.2.1.16 | unknown gene and (g.241944.CDS.1566 or g.241944.CDS.1197 or g.241944.CDS.1674) | -
3-Oxopropanoate:NADP+ oxidoreductase (decarboxylating, CoA-acetylating) | CoA + 3-oxopropanoate + NADP+ <-> H+ + Malonyl-CoA + NADPH | cytosol | - | g.241944.CDS.1453 | -
Malonyl CoA pyruvate carboxytransferase | Malonyl-CoA + pyruvate <-> Acetyl-CoA + Oxaloacetate | cytosol | - | g.241944.CDS.468 | -
S 2 Methyl 3 oxopropanoyl CoA pyruvate carboxyltransferase | (S)-methylmalonyl-CoA(5-) + pyruvate <-> Oxaloacetate + Propanoyl-CoA | cytosol | - | g.241944.CDS.468 | -
2-Oxobutanoate formate lyase | 2-Oxobutanoate + CoA -> Formate + Propanoyl-CoA | cytosol | 2.3.1, 2.3.1.54 | g.241944.CDS.566 | -

Subsystem: Propanoate metabolism